D-Amino acid metabolism - Pseudoalteromonas sp. A25
KEGG pathway psaz00470
Organism: Pseudoalteromonas sp. A25 (Prokaryotes > Bacteria > other Gammaproteobacteria > Pseudoalteromonas)
Genes are placed on KEGG's reference pathway by orthology. The organism may not use every step.
Class: Metabolism > Metabolism of other amino acids

Hydroxyproline degradation, trans-4-hydroxy-L-proline => 2-oxoglutarate (module M00948, complete in this genome):
1. Hydroxyproline <=> cis-4-Hydroxy-D-proline (R03296, EC 5.1.1.8). Catalysed by 4-hydroxyproline epimerase: PA25_17410.
2. cis-4-Hydroxy-D-proline => 1-Pyrroline-4-hydroxy-2-carboxylate. cis-4-Hydroxy-D-proline + Acceptor <=> 1-Pyrroline-4-hydroxy-2-carboxylate + Reduced acceptor (R11428, EC 1.5.99.-). Catalysed by D-hydroxyproline dehydrogenase: PA25_17430.
3. 1-Pyrroline-4-hydroxy-2-carboxylate => 2,5-Dioxopentanoate. 1-Pyrroline-4-hydroxy-2-carboxylate + H2O <=> 2,5-Dioxopentanoate + Ammonia (R02280, EC 3.5.4.22). Catalysed by 1-pyrroline-4-hydroxy-2-carboxylate deaminase: PA25_17420.
4. 2,5-Dioxopentanoate => 2-Oxoglutarate. 2,5-Dioxopentanoate + NADP+ + H2O <=> 2-Oxoglutarate + NADPH + H+ (R00264, EC 1.2.1.26). Catalysed by 2,5-dioxopentanoate dehydrogenase: aldH (PA25_17400).

Further reactions:
L-Arginine <=> D-Arginine (R00567, EC 5.1.1.10). Catalysed by amino-acid racemase: racD (PA25_09010).
L-Alanine <=> D-Alanine (R00401, EC 5.1.1.1). Catalysed by alanine racemase: alr (PA25_29540).
D-Alanine => D-Alanyl-D-alanine. ATP + 2 D-Alanine <=> ADP + Orthophosphate + D-Alanyl-D-alanine (R01150, EC 6.3.2.4). Catalysed by D-alanine-D-alanine ligase: ddlB (PA25_03400).
L-Glutamine <=> D-Glutamine (R00579, EC 5.1.1.10). Catalysed by amino-acid racemase: racD.
D-Glutamine => D-Glutamate. D-Glutamine + H2O <=> D-Glutamate + Ammonia (R01579, EC 3.5.1.2). Catalysed by glutaminase: glsA (PA25_07370).
D-Glutamate => UDP-N-acetylmuramoyl-L-alanyl-D-glutamate. ATP + UDP-N-acetylmuramoyl-L-alanine + D-Glutamate <=> ADP + Orthophosphate + UDP-N-acetylmuramoyl-L-alanyl-D-glutamate (R02783, EC 6.3.2.9). Catalysed by UDP-N-acetylmuramoylalanine--D-glutamate ligase: murD (PA25_03360).
L-Glutamate <=> D-Glutamate (R00260, EC 5.1.1.3). Catalysed by glutamate racemase: murI (PA25_02440).
L-Serine <=> D-Serine (R00589, EC 5.1.1.10). Catalysed by amino-acid racemase: racD.
D-Serine <=> Pyruvate. D-Serine <=> Pyruvate + Ammonia (R00221, EC 4.3.1.18). Catalysed by D-serine dehydratase: PA25_11740.
L-Ornithine <=> D-Ornithine (R00672, EC 5.1.1.10, 5.1.1.12). Catalysed by ornithine racemase: PA25_32490; amino-acid racemase: racD.
L-Cysteine <=> D-Cysteine (R00903, EC 5.1.1.10). Catalysed by amino-acid racemase: racD.
LL-2,6-Diaminoheptanedioate <=> meso-2,6-Diaminoheptanedioate (R02735, EC 5.1.1.7). Catalysed by diaminopimelate epimerase: dapF (PA25_00700).
meso-2,6-Diaminoheptanedioate => L-Lysine. meso-2,6-Diaminoheptanedioate <=> L-Lysine + CO2 (R00451, EC 4.1.1.20). Catalysed by diaminopimelate decarboxylase: lysA_1 (PA25_00710), lysA_2 (PA25_30860).
L-Lysine <=> D-Lysine (R00460, EC 5.1.1.10). Catalysed by amino-acid racemase: racD.

Modules complete in this genome:
Hydroxyproline degradation, trans-4-hydroxy-L-proline => 2-oxoglutarate (M00948)
